Cutin, suberine and wax biosynthesis in Escherichia coli str. K-12 substr. MG1655
Subsystem of results_no_weight_file (opencobra/cobratoolbox), a genome-scale metabolic model of Escherichia coli str. K-12 substr. MG1655. It holds 12 reactions.
The model file names no subsystems; reactions are grouped by the subsystem or pathway that their identifiers have in BiGG, VMH, KEGG or MetaCyc, so a group may be only a fragment of its pathway.

- H2O + Wax ester <=> Long-chain alcohol + Long-chain carboxylate in the cytosol. Wax-ester acylhydrolase, no gene assigned.
- Long-chain alcohol + Acyl-CoA <=> Coenzyme A + Long-chain ester in the cytosol. Acyl-CoA:long-chain-alcohol O-acyltransferase, no gene assigned.
- Coenzyme A + Nicotinamide adenine dinucleotide phosphate + Long-chain aldehyde <=> H+ + Nicotinamide adenine dinucleotide phosphate - reduced + Long-chain acyl-CoA in the cytosol. Long-chain-aldehyde:NADP+ oxidoreductase (acyl-CoA-forming), no gene assigned.
- Feruloyl-CoA + 16-Hydroxypalmitate <=> Coenzyme A + 16-Feruloyloxypalmitate in the cytosol. HHT, no gene assigned.
- H2O + Wax ester <=> Long-chain alcohol + Long-chain carboxylate in the extracellular space. Wax-ester acylhydrolase, no gene assigned.
- Long-chain alcohol + Acyl-CoA <=> Coenzyme A + Long-chain ester in the extracellular space. Acyl-CoA:long-chain-alcohol O-acyltransferase, no gene assigned.
- Long-chain aldehyde + Coenzyme A + Nicotinamide adenine dinucleotide phosphate <=> H+ + Nicotinamide adenine dinucleotide phosphate - reduced + Long-chain acyl-CoA in the extracellular space. Long-chain-aldehyde:NADP+ oxidoreductase (acyl-CoA-forming), no gene assigned.
- Feruloyl-CoA + 16-Hydroxypalmitate <=> Coenzyme A + 16-Feruloyloxypalmitate in the extracellular space. HHT, no gene assigned.
- H2O + Wax ester <=> Long-chain alcohol + Long-chain carboxylate in the periplasm. Wax-ester acylhydrolase, no gene assigned.
- Long-chain alcohol + Acyl-CoA <=> Coenzyme A + Long-chain ester in the periplasm. Acyl-CoA:long-chain-alcohol O-acyltransferase, no gene assigned.
- Long-chain aldehyde + Coenzyme A + Nicotinamide adenine dinucleotide phosphate <=> H+ + Nicotinamide adenine dinucleotide phosphate - reduced + Long-chain acyl-CoA in the periplasm. Long-chain-aldehyde:NADP+ oxidoreductase (acyl-CoA-forming), no gene assigned.
- Feruloyl-CoA + 16-Hydroxypalmitate <=> Coenzyme A + 16-Feruloyloxypalmitate in the periplasm. HHT, no gene assigned.